AGORA2 Escherichia coli KTE202: Aminobenzoate degradation
Organism: Escherichia coli KTE202
4 reactions and 6 genes.

1. 4 hydroxybenzoate carboxy lyase phenol forming
   4-hydroxybenzoate + H+ <=> CO2 + Phenol  (cytosol)
   Genes: WP_001614971.1 or A15E_RS22515

2. 4-Nitrophenyl phosphate phosphohydrolase, EC 3.1.3.1, 3.1.3.2, 3.1.3.41
   4-nitrophenyl phosphate(2-) + H2O => H+ + phosphate + 4-Hydroxynitrobenzene, p-Nitrophenol  (cytosol)
   Genes: A15E_RS18970 or WP_000814390.1

3. ATP:anthranilate N-adenylyltransferase
   anthranilate + ATP <=> N-Adenylylanthranilate + Diphosphate  (cytosol)
   Genes: A15E_RS20450

4. Acylamide aminohydrolase, EC 3.5.1.4
   Benzamide + H2O => benzoate + Ammonium  (cytosol)
   Genes: A15E_RS19625

Genes: WP_001614971.1, A15E_RS22515, A15E_RS18970, WP_000814390.1, A15E_RS20450, A15E_RS19625